A KEGG organism pathway
Organism: Klebsiella pneumoniae PMK1 (Prokaryotes > Bacteria > Enterobacteria > Klebsiella)
Genes are placed on KEGG's reference pathway by orthology. The organism may not use every step.

[Reactions]
* 1-Hydroxymethylnaphthalene => 1-Naphthaldehyde. 1-Hydroxymethylnaphthalene + NAD+ <=> 1-Naphthaldehyde + NADH + H+ (R06917, EC 1.1.1.1). Catalysed by S-(hydroxymethyl)glutathione dehydrogenase / alcohol dehydrogenase: frmA (PMK1_04295), frmA (PMK1_a00028); acetaldehyde dehydrogenase / alcohol dehydrogenase: adhE_4 (PMK1_04566); alcohol dehydrogenase, propanol-preferring: adhP (PMK1_04195); alcohol dehydrogenase: adhB (PMK1_01696).
* (2-Naphthyl)methanol => 2-Naphthaldehyde. (2-Naphthyl)methanol + NAD+ <=> 2-Naphthaldehyde + NADH + H+ (R06927, EC 1.1.1.1). Catalysed by S-(hydroxymethyl)glutathione dehydrogenase / alcohol dehydrogenase: frmA; acetaldehyde dehydrogenase / alcohol dehydrogenase: adhE_4; alcohol dehydrogenase, propanol-preferring: adhP; alcohol dehydrogenase: adhB.

This pathway is Naphthalene degradation - Klebsiella pneumoniae PMK1.
KEGG pathway kpx00626
Class: Metabolism > Xenobiotics biodegradation and metabolism
